One subsystem of Rhodosporidium toruloides-GEM_v1.3.0 (ranaabarghout/kinGEMs), a genome-scale metabolic model of Rhodotorula toruloides NP11: 34 reactions and 27 genes.
The model file names no subsystems; reactions are grouped by the subsystem or pathway that their identifiers have in BiGG, VMH, KEGG or MetaCyc, so a group may be only a fragment of its pathway.

reaction | equation | compartment | EC | gene rule | PMID
1-pyrroline-5-carboxylate dehydrogenase | 1-pyrroline-5-carboxylate + 2 H2O + NAD -> H+ + L-glutamate + NADH | mitochondrion | 1.2.1.88 | RHTO_07378 | -
aspartate transaminase | L-glutamate + oxaloacetate -> 2-oxoglutarate + L-aspartate | mitochondrion | 2.6.1.1 | RHTO_01027 | -
L-alanine transaminase | 2-oxoglutarate + L-alanine -> L-glutamate + pyruvate | mitochondrion | 2.6.1.2 | RHTO_04103 | -
L-erythro-4-hydroxyglutamate:2-oxoglutarate aminotransferase | 2-oxoglutarate + erythro-4-hydroxy-L-glutamic acid -> 4-hydroxy-2-oxoglutarate + L-glutamate | mitochondrion | 2.6.1.1 | RHTO_01027 | -
adenylosuccinate lyase (AICAR) | 5'-phosphoribosyl-4-(N-succinocarboxamide)-5-aminoimidazole -> AICAR + fumarate | cytoplasm | 4.3.2.2 | RHTO_00111 | -
alanine glyoxylate aminotransferase | glyoxylate + L-alanine -> L-glycine + pyruvate | cytoplasm | 2.6.1.44 | RHTO_05191 | -
L-1-pyrroline-3-hydroxy-5-carboxylate dehydrogenase | 1-pyrroline-3-hydroxy-5-carboxylic acid + 2 H2O + NAD -> erythro-4-hydroxy-L-glutamic acid + H+ + NADH | mitochondrion | 1.2.1.88 | RHTO_07378 | -
L-4-hydroxyglutamate semialdehyde dehydrogenase | H2O + L-4-hydroxyglutamic semialdehyde + NAD -> erythro-4-hydroxy-L-glutamic acid + 2 H+ + NADH | mitochondrion | 1.2.1.88 | RHTO_07378 | -
L-asparaginase | H2O + L-asparagine -> ammonium + L-aspartate | extracellular | 3.5.1.1 | RHTO_01855 or RHTO_07901 | -
Monoamide of a dicarboxylic acid amidohydrolase | H2O + 2-Oxoglutaramate -> 2-oxoglutarate + ammonium | cytoplasm | 3.5.1.3 | RHTO_07050 | -
4-aminobutyrate transaminase | 2-oxoglutarate + gamma-aminobutyrate -> L-glutamate + succinic semialdehyde | cytoplasm | 2.6.1.19 | RHTO_00202 | -
glutamate decarboxylase | H+ + L-glutamate -> CO2 + gamma-aminobutyrate | cytoplasm | 4.1.1.15 | RHTO_01440 | -
glutamate dehydrogenase (NAD) | H2O + L-glutamate + NAD -> 2-oxoglutarate + ammonium + H+ + NADH | cytoplasm | 1.4.1.2 | RHTO_07718 | -
aspartate transaminase | 2-oxoglutarate + L-aspartate -> L-glutamate + oxaloacetate | cytoplasm | 2.6.1.1 | RHTO_00425 | -
glutamine synthetase | ammonium + ATP + L-glutamate -> ADP + H+ + L-glutamine + phosphate | cytoplasm | 6.3.1.2 | RHTO_00673 | -
asparagine synthase (glutamine-hydrolysing) | ATP + H2O + L-aspartate + L-glutamine -> AMP + diphosphate + H+ + L-asparagine + L-glutamate | cytoplasm | 6.3.5.4 | RHTO_02759 | -
L-asparaginase | H2O + L-asparagine -> ammonium + L-aspartate | cytoplasm | 3.5.1.1 | RHTO_07901 | -
adenylosuccinate synthase | GTP + IMP + L-aspartate -> adenylo-succinate + GDP + 2 H+ + phosphate | cytoplasm | 6.3.4.4 | RHTO_02257 | -
adenylosuccinate lyase | adenylo-succinate -> AMP + fumarate | cytoplasm | 4.3.2.2 | RHTO_00111 | -
argininosuccinate synthase | ATP + L-aspartate + L-citrulline -> (N(omega)-L-arginino)succinic acid + AMP + diphosphate + H+ | cytoplasm | 6.3.4.5 | RHTO_05147 | -
argininosuccinate lyase | (N(omega)-L-arginino)succinic acid -> fumarate + L-arginine | cytoplasm | 4.3.2.1 | RHTO_00558 | -
aspartate carbamoyltransferase | carbamoyl phosphate + L-aspartate -> H+ + N-carbamoyl-L-aspartate + phosphate | cytoplasm | 2.1.3.2, 6.3.5.5 | RHTO_04703 or RHTO_05549 | -
carbamoyl-phosphate synthase (glutamine-hydrolysing) | 2 ATP + bicarbonate + H2O + L-glutamine -> 2 ADP + carbamoyl phosphate + 2 H+ + L-glutamate + phosphate | cytoplasm | 2.1.3.2, 6.3.5.5 | RHTO_04703 or RHTO_05549 or RHTO_06321 | -
glutamate synthase (NADH2) | 2-oxoglutarate + H+ + L-glutamine + NADH -> 2 L-glutamate + NAD | cytoplasm | 1.4.1.14 | RHTO_00025 | -
glutaminase | H2O + L-glutamine -> ammonium + L-glutamate | cytoplasm | - | RHTO_04320 | -
glutamine-fructose-6-phosphate transaminase | D-fructose 6-phosphate + L-glutamine -> alpha-D-glucosamine 6-phosphate + L-glutamate | cytoplasm | 2.6.1.16 | RHTO_02328 or RHTO_02329 | -
phosphoribosylpyrophosphate amidotransferase | H2O + L-glutamine + PRPP -> 5-phosphoribosylamine + diphosphate + L-glutamate | cytoplasm | 2.4.2.14 | RHTO_02924 | -
glutamate dehydrogenase (NADP) | 2-oxoglutarate + ammonium + H+ + NADPH -> H2O + L-glutamate + NADP(+) | cytoplasm | 1.4.1.4 | RHTO_04650 | -
succinate-semialdehyde dehydrogenase (NADP) | H2O + NADP(+) + succinic semialdehyde -> 2 H+ + NADPH + succinate | cytoplasm | 1.2.1.16 | RHTO_02062 | -
L-erythro-4-hydroxyglutamate:2-oxoglutarate aminotransferase | 2-oxoglutarate + erythro-4-hydroxy-L-glutamic acid -> 4-hydroxy-2-oxoglutarate + L-glutamate | cytoplasm | 2.6.1.1 | RHTO_00425 | -
L-Alanine:2-oxoglutarate aminotransferase | 2-oxoglutarate + L-alanine -> L-glutamate + pyruvate | cytoplasm | 2.6.1.2 | RHTO_04103 | -
aspartate transaminase | 2-oxoglutarate + L-aspartate -> L-glutamate + oxaloacetate | peroxisome | 2.6.1.1 | RHTO_00425 | -
tyrosine transaminase | 3-(4-hydroxyphenyl)pyruvate + L-glutamate -> 2-oxoglutarate + L-tyrosine | peroxisome | 2.6.1.1 | RHTO_00425 | -
L-erythro-4-hydroxyglutamate:2-oxoglutarate aminotransferase | 2-oxoglutarate + erythro-4-hydroxy-L-glutamic acid -> 4-hydroxy-2-oxoglutarate + L-glutamate | peroxisome | 2.6.1.1 | RHTO_00425 | -

Genes: RHTO_07378, RHTO_00202, RHTO_00111, RHTO_02257, RHTO_05191, RHTO_00558, RHTO_05147, RHTO_02759, RHTO_04703, RHTO_05549, RHTO_00425, RHTO_01027, RHTO_06321, RHTO_01440, RHTO_07718, RHTO_04650, RHTO_00025, RHTO_04320, RHTO_00673, RHTO_02328, RHTO_02329, RHTO_04103, RHTO_07901, RHTO_01855, RHTO_02924, RHTO_02062, RHTO_07050

Subsystem: Alanine, aspartate and glutamate metabolism